Exchange and demand reactions in Lactobacillus johnsonii N6.2
Subsystem of Lactobacillus johnsonii N6.2 (Tjmoutinho/Lactobacillus), a genome-scale metabolic model of Lactobacillus johnsonii N6.2. It holds 91 reactions.

Boundary reactions, extracellular, both ways: H+; L-methionine R-oxide; Pb; Glycine; L-alanylglycine; ala-L-Thr-L; ala-L-glu-L; Salicin; Cd2+; GLUM; D-Fructose; Glycerol-3-phosphate; H2O; Cu2+; D-Mannitol; Cys-Gly; L-Arginine; Ornithine; Maltose; Glycerol; Gly-Met; Phosphate; L-Methionine; Zn2+; ala-L-asp-L; Sucrose; Dulcose; Gly-Phe; D-Serine; L-Glutamate; GABA; L-Serine; D-Methionine; N-Acetyl-D-glucosamine; Butyro-betaine; Gly-Cys; Ursin; XAN; Gly-Gln; Riboflavin; Sorbitol; D-Alanine; Mg; D-Mannose; BET; Gly-Tyr; fe3; Na+; Mn2+; Co2+; ARSENOBETAINE; L-Methionine S-oxide; Hg2+; Ala-Leu; gly-asp-L; D-Glucose; TRHL; D-Ribose; HYXN; crotonobetaine; gly-pro-L; Gly-Leu; O2; gly-glu-L; Ala-Gln; Uracil; met-L-ala-L; gly-asn-L; K+; Ala-His; Thiamin; CELB; CO2; L-Isoleucine; meso-2,6-Diaminopimelate; L-Valine; CoA; L-Lysine; Cl-; Menaquinone 7; Sulfate; Heme; Folate; Putrescine; Dephospho-CoA; NADP; Ca2+; ocdca; Spermidine; L-Tryptophan.

Boundary reactions, cytosol, both ways: Biomass.